mergedModel (LewisLabUCSD/celegans_reconciliation): Reactions with no subsystem
Organism: Caenorhabditis elegans
1 reaction and 1 gene.

1. OH transport (R_OH_exchange_LPAREN_e_RPAREN_)
   hydroxyl <=>  (extracellular space)
   Genes: folt-1 [WBGene00007388]
   Note: LOCUS:_folt-1